# Alanine, aspartate and glutamate metabolism - Chlamydia trachomatis J/6276tet1
KEGG pathway ctjt00250
Organism: Chlamydia trachomatis J/6276tet1 (Prokaryotes > Bacteria > Chlamydiota > Chlamydia)
Derived from the reference map by orthology, which does not show that the pathway is active here.
Class: Metabolism > Amino acid metabolism

[Reactions]
* L-Glutamine => D-Glucosamine 6-phosphate. L-Glutamine + D-Fructose 6-phosphate <=> L-Glutamate + D-Glucosamine 6-phosphate (R00768, EC 2.6.1.16). Catalysed by glutamine---fructose-6-phosphate transaminase (isomerizing): CTJTET1_04530.
* L-Aspartate <=> Oxaloacetate. L-Aspartate + 2-Oxoglutarate <=> Oxaloacetate + L-Glutamate (R00355, EC 2.6.1.1). Catalysed by aspartate aminotransferase: CTJTET1_03390.
